NT5042 (franciscozorrilla/melanie_screen_GEMs): Transport, Outer Membrane Porin
Organism: an organism or community that the file does not name
51 reactions and 1 gene.
The model file names no subsystems; reactions are grouped by the subsystem or pathway that their identifiers have in BiGG, VMH, KEGG or MetaCyc, so a group may be only a fragment of its pathway.

reaction | equation | compartment | EC | gene rule | PMID
23CAMPtex: 23cAMP transport via diffusion (extracellular to periplasm) | 2',3'-Cyclic AMP [extracellular space] ⇌ 2',3'-Cyclic AMP [periplasm] | several | - | - | -
23CCMPtex: 23cCMP transport via diffusion (extracellular to periplasm) | 2',3'-Cyclic CMP [extracellular space] ⇌ 2',3'-Cyclic CMP [periplasm] | several | - | - | -
23CGMPtex: 23cGMP transport via diffusion (extracellular to periplasm) | 2',3'-Cyclic GMP [extracellular space] ⇌ 2',3'-Cyclic GMP [periplasm] | several | - | - | -
23CUMPtex: 23cUMP transport via diffusion (extracellular to periplasm) | 2',3'-Cyclic UMP [extracellular space] ⇌ 2',3'-Cyclic UMP [periplasm] | several | - | - | -
4PEPTtex: LalaDgluMdapDala (pentapeptide) transport via diffusion (extracellular to periplasm) | L-alanine-D-glutamate-meso-2,6-diaminoheptanedioate-D-alanine [extracellular space] ⇌ L-alanine-D-glutamate-meso-2,6-diaminoheptanedioate-D-alanine [periplasm] | several | - | - | -
ACMUMtex: N-acetylmuramate transport via diffusion (extracellular to periplasm) | N-Acetylmuramate [extracellular space] → N-Acetylmuramate [periplasm] | several | - | - | -
ADEtex: Adenine transport via diffusion (extracellular to periplasm) | Adenine [extracellular space] ⇌ Adenine [periplasm] | several | - | - | -
AKGtex: Alpha-ketoglutarate transport via diffusion (extracellular to periplasm) | 2-Oxoglutarate [extracellular space] ⇌ 2-Oxoglutarate [periplasm] | several | - | - | -
ALAtex: L-alanine transport via diffusion (extracellular to periplasm) | L-Alanine [extracellular space] ⇌ L-Alanine [periplasm] | several | - | - | -
ANHGMtex: GlcNAc-anhMurNAc transport via diffusion (extracellular to periplasm) | N-Acetyl-D-glucosamine(anhydrous)N-Acetylmuramic acid [extracellular space] ⇌ N-Acetyl-D-glucosamine(anhydrous)N-Acetylmuramic acid [periplasm] | several | - | - | -
ARGtex: L-arginine transport via diffusion (extracellular to periplasm) | L-Arginine [extracellular space] ⇌ L-Arginine [periplasm] | several | - | - | -
ASCBtex: L-ascorbate transport via diffusion (extracellular to periplasm) | L-Ascorbate [extracellular space] ⇌ L-Ascorbate [periplasm] | several | - | - | -
ASPtex: L-aspartate transport via diffusion (extracellular to periplasm) | L-Aspartate [extracellular space] ⇌ L-Aspartate [periplasm] | several | - | - | -
BALAtex: Beta-alanine transport via diffusion (extracellular to periplasm) | Beta-Alanine [extracellular space] ⇌ Beta-Alanine [periplasm] | several | - | - | -
BUTSO3tex: Butanesulfonate transport via diffusion (extracellular to periplasm) | Butanesulfonate [extracellular space] ⇌ Butanesulfonate [periplasm] | several | - | - | -
CA2tex: Calcium (Ca+2) transport via diffusion (extracellular to periplasm) | Calcium [extracellular space] ⇌ Calcium [periplasm] | several | 3.6.3.8 | - | -
CD2tex: Cadmium (Cd+2) transport via diffusion (extracellular to periplasm) | Cadmium [extracellular space] ⇌ Cadmium [periplasm] | several | - | - | -
CGLYtex: L-Cysteinylglycine transport via diffusion (extracellular to periplasm) | Cys-Gly [extracellular space] ⇌ Cys-Gly [periplasm] | several | - | - | -
CLBtex: Cellobiose transport transport via diffusion extracellular to periplasm | Cellobiose [extracellular space] ⇌ Cellobiose [periplasm] | several | - | NC_014334_2_2089 | -
CLBtpp: Cellobiose transport via permease | Cellobiose [periplasm] → Cellobiose [cytosol] | several | - | - | -
CLtex: Chloride (Cl-1) transport via diffusion (extracellular to periplasm) | Chloride [extracellular space] ⇌ Chloride [periplasm] | several | - | - | -
CRNtex: L-carnitine transport via diffusion (extracellular to periplasm) | L-Carnitine [extracellular space] ⇌ L-Carnitine [periplasm] | several | - | - | -
CUtex: Copper (Cu+1) transport via diffusion (extracellular to periplasm) | Cu+ [extracellular space] ⇌ Cu+ [periplasm] | several | - | - | -
DARBtex: D-arabinose transport via diffusion (extracellular to periplasm) | D Arabinose [extracellular space] ⇌ D Arabinose [periplasm] | several | - | NC_014334_2_2089 | -
DSERtex: D-serine transport via diffusion (extracellular to periplasm) | D-Serine [extracellular space] ⇌ D-Serine [periplasm] | several | - | - | -
ETHSO3tex: Ethanesulfonate transport via diffusion (extracellular to periplasm) | Ethanesulfonate [extracellular space] ⇌ Ethanesulfonate [periplasm] | several | - | - | -
G3PCtex: Glycero-3-phosphocholine transport via diffusion (extracellular to periplasm) | Sn-Glycero-3-phosphocholine [extracellular space] ⇌ Sn-Glycero-3-phosphocholine [periplasm] | several | - | - | -
G3PItex: Glycero-3-phospho-1-inositol transport via diffusion (extracellular to periplasm) | Sn-Glycero-3-phospho-1-inositol [extracellular space] ⇌ Sn-Glycero-3-phospho-1-inositol [periplasm] | several | - | - | -
G3PStex: Glycerophosphserine transport via diffusion (extracellular to periplasm) | Glycerophosphoserine [extracellular space] ⇌ Glycerophosphoserine [periplasm] | several | - | - | -
GLCtex: Glucose transport via diffusion (extracellular to periplasm) | D-Glucose [extracellular space] ⇌ D-Glucose [periplasm] | several | - | - | -
GLYtex: Glycine transport via diffusion (extracellular to periplasm) | Glycine [extracellular space] ⇌ Glycine [periplasm] | several | - | - | -
GSNtex: Guanosine transport via diffusion (extracellular to periplasm) | Guanosine [extracellular space] ⇌ Guanosine [periplasm] | several | - | - | -
H2Otex: H2O transport via diffusion (extracellular to periplasm) | H2O [extracellular space] ⇌ H2O [periplasm] | several | - | none (spontaneous) | -
H2Stex: H2s transport via diffusion (extracellular to periplasm) | Hydrogen sulfide [extracellular space] ⇌ Hydrogen sulfide [periplasm] | several | - | - | -
HCINNMtex: 3-hydroxycinnamic acid transport via diffusion (extracellular to periplasm) | 3-hydroxycinnamic acid [extracellular space] ⇌ 3-hydroxycinnamic acid [periplasm] | several | - | - | -
HPPPNtex: 3-(3-hydroxyphenyl)propionate transport via diffusion (extracellular to periplasm) | 3-(3-hydroxy-phenyl)propionate [extracellular space] ⇌ 3-(3-hydroxy-phenyl)propionate [periplasm] | several | - | - | -
ICITtex: Citrate transport via diffusion extracellular to periplasm | Isocitrate [extracellular space] ⇌ Isocitrate [periplasm] | several | - | - | -
ILEtex: L-isoleucine transport via diffusion (extracellular to periplasm) | L-Isoleucine [extracellular space] ⇌ L-Isoleucine [periplasm] | several | - | - | -
MANGLYCtex: 2-O-alpha-mannosyl-D-glycerate transport via diffusion (extracellular to periplasm) | 2(alpha-D-Mannosyl)-D-glycerate [extracellular space] ⇌ 2(alpha-D-Mannosyl)-D-glycerate [periplasm] | several | - | - | -
MNLtex: Mannitol transport via diffusion (extracellular to periplasm) | D-Mannitol [extracellular space] ⇌ D-Mannitol [periplasm] | several | - | - | -
MSO3tex: Methanesulfonate transport via diffusion (extracellular to periplasm) | Methanesulfonate [extracellular space] ⇌ Methanesulfonate [periplasm] | several | - | - | -
N2Otex: Nitrious oxide transport via diffusion (extracellular to periplasm) | Nitrous oxide [extracellular space] ⇌ Nitrous oxide [periplasm] | several | - | - | -
NH4tex: Ammonia transport via diffusion (extracellular to periplasm) | Ammonium [extracellular space] ⇌ Ammonium [periplasm] | several | - | none (spontaneous) | -
PYRtex: Pyruvate transport via diffusion (extracellular to periplasm) | Pyruvate [extracellular space] ⇌ Pyruvate [periplasm] | several | - | - | -
RAFFtex: Raffinose transport transport via diffusion extracellular to periplasm | Raffinose [extracellular space] ⇌ Raffinose [periplasm] | several | - | NC_014334_2_2089 | -
RIBtex: Ribose transport via diffusion (extracellular to periplasm) | D-Ribose [extracellular space] ⇌ D-Ribose [periplasm] | several | - | - | -
SALCNtex: Salicin transport transport via diffusion extracellular to periplasm | Salicin [extracellular space] ⇌ Salicin [periplasm] | several | - | NC_014334_2_2089 | -
SERtex: L-serine transport via diffusion (extracellular to periplasm) | L-Serine [extracellular space] ⇌ L-Serine [periplasm] | several | - | - | -
TETtex: Tetrathionate transport via diffusion extracellular to periplasm | Tetrathionate [extracellular space] ⇌ Tetrathionate [periplasm] | several | - | - | -
THRtex: L-threonine transport via diffusion (extracellular to periplasm) | L-Threonine [extracellular space] ⇌ L-Threonine [periplasm] | several | - | - | -
VALtex: L-valine transport via diffusion (extracellular to periplasm) | L-Valine [extracellular space] ⇌ L-Valine [periplasm] | several | - | - | -